AGORA2 Streptococcus agalactiae str Gottschalk 992B: Vitamin B2 metabolism
Organism: Streptococcus agalactiae str Gottschalk 992B
13 reactions and 15 genes.

- D-ribulose 5-phosphate(2-) -> 3,4-dihydroxy-2-butanone 4-phosphate + Formate + H+ in the cytosol. 3,4-Dihydroxy-2-butanone-4-phosphate synthase (EC 4.1.99.12), encoded by 1154890.3.1736_6.peg.
- 4-(1-D-Ribitylamino)-5-aminouracil + 3,4-dihydroxy-2-butanone 4-phosphate -> 6,7-Dimethyl-8-(1-D-ribityl)lumazine + 2 H2O + phosphate in the cytosol. riboflavin synthase (EC 2.5.1.9), encoded by 1154890.3.1735_8.peg.
- 2 6,7-Dimethyl-8-(1-D-ribityl)lumazine -> 4-(1-D-Ribitylamino)-5-aminouracil + Riboflavin in the cytosol. riboflavin synthase (EC 2.5.1.9), encoded by 1154890.3.1737_10.peg.
- ATP + Riboflavin -> ADP + FMN + H+ in the cytosol. Riboflavin Kinase (EC 2.7.1.26), encoded by 1154890.3.2031_19_17.peg.
- ATP + FMN + H+ -> FAD + Diphosphate in the cytosol. FMN Adenylyltransferase (EC 2.7.7.2), encoded by 1154890.3.2031_19_17.peg.
- FMN + H+ + NADH -> Reduced FMN + NAD+ in the cytosol. FMN reductase (EC 1.5.1.29), encoded by QOR44_RS05405 or WP_000673645.1.
- 2,5-Diamino-6-(ribosylamino)-4-(3H)-pyrimidinone 5-phosphate + H2O + H+ -> 5-Amino-6-(5-phosphoribosylamino)uracil + Ammonium in the cytosol. diaminohydroxyphosphoribosylaminopryrimidine deaminase (25drapp) (EC 3.5.4.26), encoded by 1154890.3.1738_2_5.peg.
- 5-Amino-6-(5-phosphoribosylamino)uracil + H+ + NADPH -> 5-Amino-6-(5-phosphoribitylamino)uracil + NADP+ in the cytosol. 5-amino-6-(5-phosphoribosylamino)uracil reductase (EC 1.1.1.193), encoded by 1154890.3.1738_2_5.peg.
- 5-Amino-6-(5-phosphoribitylamino)uracil + H2O -> 4-(1-D-Ribitylamino)-5-aminouracil + phosphate in the cytosol. pyrimidine phosphatase (EC 3.1.3.-), no gene assigned.
- GTP + 3 H2O -> 2,5-Diamino-6-hydroxy-4-(5-phosphoribosylamino)-pyrimidine + Formate + 2 H+ + Diphosphate in the cytosol. GTP cyclohydrolase II (EC 3.5.4.25), encoded by 1154890.3.1736_6.peg.
- 2,5-Diamino-6-hydroxy-4-(5-phosphoribosylamino)-pyrimidine + H2O + H+ -> 5-Amino-6-(5-phosphoribosylamino)uracil + Ammonium in the cytosol. diaminohydroxyphosphoribosylaminopyrimidine deaminase (EC 3.5.4.26), encoded by SAG0214_RS112580 and SAG0214_RS112580.
- ATP + GTP -> AMP + Guanosine 3-diphosphate 5-triphosphate + H+ in the cytosol. GTP diphosphokinase (EC 2.7.6.5), encoded by SAG0214_RS117755 or (WP_000449636.1 or WP_000061344.1 or SAG0214_RS116040 or WP_000237875.1 or SAG0214_RS111570).
- H2O + NMN -> phosphate + N-Ribosylnicotinamide in the cytosol. 5-Nucleotidase (dTMP) (EC 3.1.3.35, 3.1.3.5, 3.1.3.89), encoded by SAG0214_RS116020.

Genes: 1154890.3.1738_2_5.peg, 1154890.3.1736_6.peg, SAG0214_RS112580, 1154890.3.2031_19_17.peg, QOR44_RS05405, WP_000673645.1, SAG0214_RS117755, WP_000449636.1, WP_000061344.1, SAG0214_RS116040, WP_000237875.1, SAG0214_RS111570, SAG0214_RS116020, 1154890.3.1735_8.peg, 1154890.3.1737_10.peg